One subsystem of Path2Models BMID000000140731, a genome-scale metabolic model of Mycoplasma synoviae (strain 53): 4 reactions and 3 genes.
The model assigns no subsystems; reactions are grouped by the KEGG pathway of their KEGG reaction, so a group may be only a fragment of its pathway. Arrows are two-way because the pipeline did not curate directions.

1. Nicotinate D-ribonucleoside:orthophosphate ribosyltransferase, EC 2.4.2.1
   H(+) + nicotinate + alpha-D-ribose 1-phosphate(2-) <=> beta-D-ribosylnicotinate + phosphate  (intracellular)
   Genes: MS53_0447

2. ATP:nicotinamide-nucleotide adenylyltransferase, EC 2.7.7.1, 2.7.7.18
   H(+) + nicotinate beta-D-ribonucleotide + ATP <=> diphosphate(3-) + deamido-NAD(2-)  (intracellular)
   Genes: MS53_0319 or MetaCyc_GH37_321_MONOMER

3. ATP:nicotinamide-nucleotide adenylyltransferase, EC 2.7.7.1, 2.7.7.18
   H(+) + ATP + beta-nicotinamide D-ribonucleotide <=> diphosphate(3-) + NAD(+)  (intracellular)
   Genes: MS53_0319

4. N-Ribosylnicotinamide:orthophosphate ribosyltransferase, EC 2.4.2.1
   H(+) + nicotinamide + alpha-D-ribose 1-phosphate(2-) <=> beta-nicotinamide D-riboside + phosphate  (intracellular)
   Genes: MS53_0447

Genes: MS53_0447, MS53_0319, MetaCyc_GH37_321_MONOMER

Subsystem: Nicotinate and nicotinamide metabolism